# Tyrosine Biosynthesis (PW327593)

Organism: Proteus mirabilis ATCC 29906
Category: Metabolic
Propagated by homology from PW000806

## Summary
Tyrosine is one of the amino acid used in protein synthesis. The tyrosine biosynthesis pathways is connected with the chorismate biosynthesis pathway. Chorismate biosynthesis produce the chorismate, which can further be converted to prephenate by T-protein. Combined with cofactor, NAD, prephenate has been further converted to 4-Hydroxyphenylpyruvic acid by T-protein with generated NADH and carbon dioxide. Tyrosine aminotransferase catalyzes 4-Hydroxyphenylpyruvic acid to tyrosine, and also converts glutamic acid to oxoglutaric acid. Tyrosine will be further catalyzed into various molecules such as 2-iminoacetate, p-Cresol, 5'Deoxyadenosine and L-Methionine; or it will be exported from cell via the lysine exporter.